filtered-Reactions.tbl (DriesClose/Validation-PaRMMoSaHN): curcuminoid biosynthesis
Organism: an organism or community that the file does not name
3 reactions and 1 gene.

- S-Adenosyl-L-methionine + Caffeoyl-CoA ⇌ H+ + S-Adenosyl-homocysteine + Feruloyl-CoA in the cytosol. S-Adenosyl-L-methionine:caffeoyl-CoA 3-O-methyltransferase (EC 2.1.1.104), encoded by KDHFCO_09870.
- S-Adenosyl-L-methionine + 5-Hydroxyferuloyl-CoA ⇌ 2 H+ + S-Adenosyl-homocysteine + Sinapoyl-CoA in the cytosol. S-adenosyl-L-methionine:caffeoyl-CoA 3-O-methyltransferase (EC 2.1.1.104), encoded by KDHFCO_09870.
- ATP + CoA + Ferulate → PPi + H+ + AMP + Feruloyl-CoA in the cytosol. Ferulate:CoA ligase (AMP-forming) (EC 6.2.1.34), no gene assigned.